De Novo Triacylglycerol Biosynthesis TG(i-19:0/22:0/19:0) (SMP0163656)

Organism: Bos taurus
Category: Metabolite Pathway / Metabolic
Propagated by homology from SMP0039653

Summary:
A triglyceride (TG, triacylglycerol, TAG, or triacylglyceride) is an ester derived from glycerol and three fatty acids. Triglycerides are the main constituents of body fat in humans and other animals, as well as vegetable fat. They are also present in the blood to enable the bidirectional transference of adipose fat and blood glucose from the liver, and are a major component of human skin oils. (Wikipedia) De novo biosynthesis of triglycerides is also known as the phosphatidic acid pathway, and it is mainly associated with the liver and adipose tissue. All membrane-localized enzymes are coloured dark green in the image. First, dihydroxyacetone phosphate (or glycerone phosphate) from glycolysis is used by the cytosolic enzyme glycerol-3-phosphate dehydrogenase [NAD(+)] to synthesize sn-glycerol 3-phosphate. Second, the mitochondrial outer membrane enzyme glycerol-3-phosphate acyltransferase esterifies an acyl-group to the sn-1 position of sn-glycerol 3-phosphate to form 1-acyl-sn-glycerol 3-phosphate (lysophosphatidic acid or LPA). The next three steps are localized to the endoplasmic reticulum membrane. The enzyme 1-acyl-sn-glycerol-3-phosphate acyltransferase converts LPA into phosphatidic acid (1,2-diacyl-sn-glycerol 3-phosphate) by esterifying an acyl-group to the sn-2 position of the glycerol backbone. Next, magnesium-dependent phosphatidate phosphatase catalyzes the conversion of phosphatidic acid into diacylglycerol. Last, the enzyme diacylglycerol O-acyltransferase synthesizes triacylglycerol from diacylglycerol and a fatty acyl-CoA.

Reactions among these elements:
1. Dihydroxyacetone phosphate + NADH => Glycerol 3-phosphate + NAD; catalyst: Glycerol-3-phosphate dehydrogenase [NAD(+)], cytoplasmic (GPD1)
2. Isononadecanoyl-CoA + Glycerol 3-phosphate => Coenzyme A + LysoPA(i-19:0/0:0); catalyst: Glycerol-3-phosphate acyltransferase (GNPAT), glycerol-3-phosphate acyltransferase
3. LysoPA(i-19:0/0:0) + Docosanoyl-CoA => Coenzyme A + PA(i-19:0/22:0); catalyst: 1-Acyl-sn-glycerol-3-phosphate acyltransferase
4. PA(i-19:0/22:0) + Water => DG(i-19:0/22:0/0:0) + Phosphate; catalyst: Phosphatidate phosphatase
5. DG(i-19:0/22:0/0:0) + Nonadecanoyl-CoA => TG(i-19:0/22:0/19:0) + Coenzyme A; catalyst: Diacylglycerol O-acyltransferase

Proteins:
Glycerol-3-phosphate dehydrogenase [NAD(+)], cytoplasmic (GPD1, Q5EA88)

Metabolites:
Coenzyme A; DG(i-19:0/22:0/0:0); Dihydroxyacetone phosphate; Docosanoyl-CoA; Glycerol 3-phosphate; Hydrogen Ion; Isononadecanoyl-CoA; LysoPA(i-19:0/0:0); NAD; NADH; Nonadecanoyl-CoA; PA(i-19:0/22:0); Phosphate; TG(i-19:0/22:0/19:0); Water

References:
PMID 16305752, PMID 16276094, PMID 11860120, PMID 19393038, PMID 11827942, PMID 12077321